435590.9.PATRIC.KEGGprot.bhi (csbl/cdifficile_diet_interactions): Monoterpenoid biosynthesis
Organism: an organism or community that the file does not name
4 reactions and 1 gene.
The model file names no subsystems; reactions are grouped by the subsystem or pathway that their identifiers have in BiGG, VMH, KEGG or MetaCyc, so a group may be only a fragment of its pathway.

1. (-)-Limonene,NADPH:oxygen oxidoreductase (6-hydroxylating) (rxn01786_c), EC 1.14.13.48
   Limonene + NADPH + O2 + H+ → (-)-trans-Carveol + H2O + NADP  (cytosol)
   Genes: ag:AAC25032

2. Carveol Dehydrogenase (rxn19263_c), EC 1.1.1.243
   NADP + (-)-trans-Carveol ⇌ Carvol + NADPH + H+  (cytosol)
   Genes: ag:AAC25032

3. (-)-Limonene,NADPH:oxygen oxidoreductase (7-hydroxylating) (rxn01788_c), EC 1.14.13.49
   NADPH + O2 + H+ + Limonene → Perillyl alcohol + H2O + NADP  (cytosol)
   Genes: ag:AAC25032

4. Geranyl-Diphosphate Diphosphate-Lyase [Cyclizing, (-)-Endo-Fenchol-Forming] (rxn01467_c), EC 4.2.3.10
   H2O + Geranyldiphosphate ⇌ Fenchyl alcohol + PPi + H+  (cytosol)